Organism: Rattus norvegicus
Category: Metabolic

## Summary
A triglyceride (TG, triacylglycerol, TAG, or triacylglyceride) is an ester derived from glycerol and three fatty acids. Triglycerides are the main constituents of body fat in humans and other animals, as well as vegetable fat. They are also present in the blood to enable the bidirectional transference of adipose fat and blood glucose from the liver, and are a major component of human skin oils (Wikipedia). De novo biosynthesis of triglycerides is also known as the phosphatidic acid pathway, and it is mainly associated with the liver and adipose tissue. All membrane-localized enzymes are coloured dark green in the image. First, dihydroxyacetone phosphate (or glycerone phosphate) from glycolysis is used by the cytosolic enzyme glycerol-3-phosphate dehydrogenase [NAD(+)] to synthesize sn-glycerol 3-phosphate. Second, the mitochondrial outer membrane enzyme glycerol-3-phosphate acyltransferase esterifies an acyl-group to the sn-1 position of sn-glycerol 3-phosphate to form 1-acyl-sn-glycerol 3-phosphate (lysophosphatidic acid or LPA). The next three steps are localized to the endoplasmic reticulum membrane. The enzyme 1-acyl-sn-glycerol-3-phosphate acyltransferase converts LPA into phosphatidic acid (1,2-diacyl-sn-glycerol 3-phosphate) by esterifying an acyl-group to the sn-2 position of the glycerol backbone. Next, magnesium-dependent phosphatidate phosphatase catalyzes the conversion of phosphatidic acid into diacylglycerol. Last, the enzyme diacylglycerol O-acyltransferase synthesizes triacylglycerol from diacylglycerol and a fatty acyl-CoA.

## Steps
1. NADH + Dihydroxyacetone phosphate + Hydrogen Ion => NAD + Glycerol 3-phosphate; catalysed by Glycerol-3-phosphate dehydrogenase [NAD(+)], cytoplasmic (Gpd1l)
2. Isoeicosanoyl-CoA + Glycerol 3-phosphate => Coenzyme A + LPA(i-20:0/0:0); catalysed by Glycerol-3-phosphate acyltransferase 2, mitochondrial (Gpat2)
3. Transport: LPA(i-20:0/0:0) [Mitochondrial Outer Membrane] => LPA(i-20:0/0:0) [Endoplasmic Reticulum Membrane]
4. LPA(i-20:0/0:0) + Tetradecanoyl-CoA => Coenzyme A + PA(i-20:0/14:0); catalysed by 1-acylglycerol-3-phosphate O-acyltransferase 1
5. Water + PA(i-20:0/14:0) => DG(i-20:0/14:0/0:0) + Phosphate; catalysed by Lipin 2
6. DG(i-20:0/14:0/0:0) + Isotetradecanoyl-CoA => Coenzyme A + TG(i-20:0/14:0/i-14:0); catalysed by Diacylglycerol O-acyltransferase (Dgat1)

## Linked pathways
Glycolysis via Dihydroxyacetone phosphate

## Proteins
Glycerol-3-phosphate dehydrogenase [NAD(+)] (Gpd1l, D3ZAP9); Glycerol-3-phosphate acyltransferase 2, mitochondrial (Gpat2, D3ZI76); 1-acylglycerol-3-phosphate O-acyltransferase 1; Lipin 2; Diacylglycerol O-acyltransferase 1 (Dgat1, Q9ERM3)

## Metabolites
Coenzyme A; DG(i-20:0/14:0/0:0); Dihydroxyacetone phosphate; Glycerol 3-phosphate; Hydrogen Ion; Isoeicosanoyl-CoA; Isotetradecanoyl-CoA; LPA(i-20:0/0:0); NAD; NADH; PA(i-20:0/14:0); Phosphate; TG(i-20:0/14:0/i-14:0); Tetradecanoyl-CoA; Water

Pathway: De Novo Triacylglycerol Biosynthesis TG(i-20:0/14:0/i-14:0) (SMP0107356, PW108397)